Bacterial secretion system - Escherichia coli O157:H7 Sakai (EHEC)
KEGG pathway ecs03070
Organism: Escherichia coli O157:H7 Sakai (EHEC) (Prokaryotes > Bacteria > Enterobacteria > Escherichia)
The steps and any description are KEGG's general ones. This genome's genes are matched to them by orthology.
Class: Environmental Information Processing > Membrane transport

Genes
- tolC (ECs_3923): transport channel [K12340]
- hlyD (pO157p20): hemolysin D [K11003]
- hlyB (pO157p19): hemolysin B [K11004]
- ECs_3718: type III secretion protein EprI [K03221]
- escF (ECs_4552): T3SS structure protein EscF [K03221]
- escC (ECs_4575): T3SS structure protein EscC [K03219]
- escJ (ECs_4573): T3SS structure protein EscJ [K03222]
- escR (ECs_4583): T3SS structure protein EscR [K03226]
- escS (ECs_4582): T3SS structure protein EscS [K03227]
- escT (ECs_4581): T3SS structure protein EscT [K03228]
- escU (ECs_4580): T3SS structure protein EscU [K03229]
- eivA (ECs_3731): type III secretion protein EivA [K03230]
- escV (ECs_4569): T3SS structure protein EscV [K03230]
- escN (ECs_4568): T3SS structure protein EscN [K03224; EC 7.4.2.8]
- epaO (ECs_3726): type III secretion protein EpaO [K03225]
- sepQ (ECs_4565): T3SS structure protein SepQ [K03225]
- etpD (pO157p03): EtpD [K02453]
- etpO (pO157p14): EptO [K02465]
- etpC (pO157p02): EtpC [K02452]
- etpF (pO157p05): EtpF [K02455]
- etpG (pO157p06): EtpG [K02456]
- etpH (pO157p07): EtpH [K02457]
- etpI (pO157p08): EtpI [K02458]
- etpJ (pO157p09): EptJ [K02459]
- etpK (pO157p10): EtpK [K02460]
- etpL (pO157p11): EtpL [K02461]
- etpM (pO157p12): EtpM [K02462]
- etpE (pO157p04): EtpE [K02454; EC 7.4.2.8]
- etpN (pO157p13): EptN [K02464; EC 3.4.23.43, 2.1.1.-]
- secD (ECs_0459): protein-export membrane protein SecD [K03072]
- secF (ECs_0460): protein-export membrane protein SecF [K03074]
- secE (ECs_4904): preprotein translocase membrane subunit SecE [K03073]
- secG (ECs_4054): preprotein translocase membrane subunit SecG [K03075]
- secY (ECs_4165): preprotein translocase membrane subunit SecY [K03076]
- yajC (ECs_0458): SecYEG protein translocase auxiliary subunit [K03210]
- yidC (ECs_4640): membrane protein insertase [K03217]
- secA (ECs_0102): preprotein translocase subunit [K03070; EC 7.4.2.8]
- secM (ECs_0101): SecA regulator SecM [K13301]
- ftsY (ECs_4313): signal recognition particle receptor [K03110]
- secB (ECs_4487): protein-export protein SecB [K03071]
- ffh (ECs_3473): signal recognition particle protein [K03106; EC 3.6.5.4]
- tatA (ECs_4766): TatABCE protein translocation system subunit TatA [K03116]
- tatB (ECs_4767): TatABCE protein translocation system subunit TatB [K03117]
- tatC (ECs_4768): TatABCE protein translocation system subunit TatC [K03118]
- tatE (ECs_0665): TatABCE protein translocation system subunit TatE [K03425]
- vgrE (ECs_0236): type VI secretion system Vgr family protein [K11904]
- ECs_0607: type VI secretion system Vgr family protein [K11904]
- vgrE (ECs_2060): type VI secretion system Vgr family protein [K11904]
- ECs_0234: Hcp-like protein [K11903]
- ECs_0226: lipoprotein [K11906]
- impL (ECs_0218): type VI secretion system protein ImpL [K11891]
- impK (ECs_0224): type VI secretion system protein ImpK [K11892]
- ECs_0223: ATP-dependent Clp proteinase [K11907]
